Chloroalkane and chloroalkene degradation in Lactobacillus acetotolerans
Subsystem of Lactobacillus acetotolerans strain UBA5347 (Tjmoutinho/Lactobacillus), a genome-scale metabolic model of Lactobacillus acetotolerans. It holds 3 reactions and 2 genes.
The model file names no subsystems; reactions are grouped by the subsystem or pathway that their identifiers have in BiGG, VMH, KEGG or MetaCyc, so a group may be only a fragment of its pathway.

reaction | equation | compartment | EC | gene rule | PMID
trans-3-Chloro-2-propene-1-ol:NAD+ oxidoreductase | NAD + trans-3-Chloro-2-propene-1-ol <-> NADH + H+ + 3-Chloroallyl aldehyde | cytosol | 1.1.1.1 | 1600_._20_._peg_._560 | -
cis-3-Chloro-2-propene-1-ol:NAD+ oxidoreductase | NAD + cis-3-Chloro-2-propene-1-ol <-> NADH + H+ + cis-3-Chloroallyl aldehyde | cytosol | 1.1.1.1 | 1600_._20_._peg_._560 | -
dichloromethane chloride-lyase (adding H2O; chloride-hydrolysing; formaldehyde-forming) | H2O + Dichloromethane <-> Formaldehyde + 2 H+ + 2 Cl- | cytosol | 4.5.1.3 | 1600_._20_._peg_._990 | -